One subsystem of 1797112.0 (lanl/friendlyNets), a genome-scale metabolic model of Olsenella sp. kh2p3: 9 reactions and 6 genes.
The model file names no subsystems; reactions are grouped by the subsystem or pathway that their identifiers have in BiGG, VMH, KEGG or MetaCyc, so a group may be only a fragment of its pathway.

1. ATP:2-amino-4-hydroxy-6-hydroxymethyl-7,8-dihydropteridine 6'-pyrophosphotransferase, EC 2.7.6.3
   6-hydroxymethyl dihydropterin + ATP => AMP + H+ + 2-Amino-4-hydroxy-6-hydroxymethyl-7-8-dihydropteridinediphosphate  (cytosol)
   Genes: MCR5392952.1

2. 2-amino-4-hydroxy-6-hydroxymethyl-7,8-dihydropteridine-diphosphate:4-aminobenzoate 2-amino-4-hydroxydihydropteridine-6-methenyltransferase, EC 2.5.1.15
   ABEE + 2-Amino-4-hydroxy-6-hydroxymethyl-7-8-dihydropteridinediphosphate => PPi + H+ + Dihydropteroate  (cytosol)
   Genes: MCR5392952.1 or MCR5392283.1 or MCR5392952.1

3. 2-amino-4-hydroxy-6-hydroxymethyl-7,8-dihydropteridine:4-aminobenzoate 2-amino-4-hydroxydihydropteridine-6-methenyltransferase, EC 2.5.1.15
   ABEE + 6-hydroxymethyl dihydropterin <=> H2O + Dihydropteroate  (cytosol)
   Genes: MCR5392952.1 or MCR5392283.1 or MCR5392952.1

4. 7,8-dihydropteroate:L-glutamate ligase (ADP-forming), EC 6.3.2.12, 6.3.2.17
   ATP + L-Glutamate + Dihydropteroate => ADP + Phosphate + H+ + Dihydrofolate  (cytosol)
   Genes: MCR5392621.1 and MCR5392621.1

5. GTP 8,9-hydrolase, EC 3.5.4.16
   H2O + GTP => Formamidopyrimidine nucleoside triphosphate  (cytosol)
   Genes: MCR5392622.1

6. formamidopyrimidine nucleoside triphosphate amidohydrolase, EC 3.5.4.16
   Formamidopyrimidine nucleoside triphosphate + H2O <=> Formate + 2,5-Diaminopyrimidine nucleoside triphosphate + H+  (cytosol)
   Genes: MCR5392622.1

7. 2,5-Diaminopyrimidine nucleoside triphosphate mutase, EC 3.5.4.16
   2,5-Diaminopyrimidine nucleoside triphosphate <=> 2,5-Diamino-6-(5'-triphosphoryl-3',4'-trihydroxy-2'-oxopentyl)- amino-4-oxopyrimidine  (cytosol)
   Genes: MCR5392794.1 or MCR5392425.1 or MCR5392622.1

8. 2-Amino-4-hydroxy-6-(erythro-1,2,3-trihydroxypropyl) dihydropteridine triphosphate hydrolase, EC 3.5.4.16
   2,5-Diamino-6-(5'-triphosphoryl-3',4'-trihydroxy-2'-oxopentyl)- amino-4-oxopyrimidine => 7,8-Dihydroneopterin 3'-triphosphate + H2O  (cytosol)
   Genes: MCR5392622.1

9. Tetrahydrofolate:L-glutamate gamma-ligase (ADP-forming), EC 6.3.2.17
   ATP + L-Glutamate + Tetrahydrofolate => THF-L-glutamate + ADP + Phosphate + H+  (cytosol)
   Genes: MCR5392621.1

Subsystem: Folate biosynthesis